One subsystem of AGORA2 Campylobacter jejuni jejuni 81 176, a genome-scale metabolic model of Campylobacter jejuni jejuni 81 176, version 2.01: 4 reactions and 4 genes.

- D-Fructose 1-phosphate <-> Dihydroxyacetone phosphate + D-Glyceraldehyde in the cytosol. D-Fructose 1-Phosphate D-Glyceraldehyde-3-Phosphate-Lyase (EC 4.1.2.13), encoded by 6666666.58933.peg.631.
- GDP-alpha-D-mannose(2-) -> GDP-4-dehydro-6-deoxy-alpha-D-mannose(2-) + H2O in the cytosol. GDP-D-Mannose Dehydratase (EC 4.2.1.47), encoded by 6666666.58933.peg.1416.
- GDP-4-dehydro-6-deoxy-alpha-D-mannose(2-) + H+ + NADPH -> GDP-L-fucose(2-) + NADP+ in the cytosol. GDP-L-Fucose Synthase (EC 1.1.1.271), encoded by 6666666.58933.peg.1417.
- D-Mannose 1-phosphate <-> D-Mannose 6-phosphate in the cytosol. Phosphomannomutase (EC 5.4.2.8), encoded by 6666666.58933.peg.1396.

Subsystem: Fructose and mannose metabolism